ATP-driven transport in an organism or community that the file does not name
Subsystem of SRR9206145.asm1 (Gibbons-Lab/2021_microbiome_course_data), a genome-scale metabolic model of an organism or community that the file does not name. It holds 10 reactions and 6 genes.
The model file names no subsystems; reactions are grouped by the subsystem or pathway that their identifiers have in BiGG, VMH, KEGG or MetaCyc, so a group may be only a fragment of its pathway.

1. L-arginine transport via ABC system (ARGabc), EC 3.6.3.21
   L-Arginine [extracellular space] + ATP [cytosol] + H2O [cytosol] → ADP [cytosol] + L-Arginine [cytosol] + H+ [cytosol] + Phosphate [cytosol]
   Genes: k141_203_61 or k141_55_14 or k141_76_139

2. L-asparagine transport via ABC system (ASNabc)
   L-Asparagine [extracellular space] + ATP [cytosol] + H2O [cytosol] → ADP [cytosol] + L-Asparagine [cytosol] + H+ [cytosol] + Phosphate [cytosol]
   Genes: k141_203_61 or k141_55_14 or k141_76_139

3. Glycine transport via ABC system (GLYabc)
   ATP [cytosol] + Glycine [extracellular space] + H2O [cytosol] → ADP [cytosol] + Glycine [cytosol] + H+ [cytosol] + Phosphate [cytosol]
   Genes: k141_203_61 or k141_55_14 or k141_76_139

4. L-lysine transport via ABC system (LYSabc), EC 3.6.3.21
   ATP [cytosol] + H2O [cytosol] + L-Lysine [extracellular space] → ADP [cytosol] + H+ [cytosol] + L-Lysine [cytosol] + Phosphate [cytosol]
   Genes: k141_203_61 or k141_55_14 or k141_76_139

5. NAabc
   ATP [cytosol] + H2O [cytosol] + Sodium [extracellular space] → ADP [cytosol] + H+ [cytosol] + Sodium [cytosol] + Phosphate [cytosol]
   Genes: k141_121_27 or k141_73_31

6. PHEabc
   ATP [cytosol] + H2O [cytosol] + L-Phenylalanine [extracellular space] → ADP [cytosol] + H+ [cytosol] + L-Phenylalanine [cytosol] + Phosphate [cytosol]
   Genes: k141_203_61 or k141_55_14 or k141_76_139

7. L-serine transport via ABC system (SERabc)
   ATP [cytosol] + H2O [cytosol] + L-Serine [extracellular space] → ADP [cytosol] + H+ [cytosol] + Phosphate [cytosol] + L-Serine [cytosol]
   Genes: k141_203_61 or k141_55_14 or k141_76_139

8. L-threonine transport via ABC system (THRabc)
   ATP [cytosol] + H2O [cytosol] + L-Threonine [extracellular space] → ADP [cytosol] + H+ [cytosol] + Phosphate [cytosol] + L-Threonine [cytosol]
   Genes: k141_203_61 or k141_55_14 or k141_76_139 or k141_97_6

9. TRPabc
   ATP [cytosol] + H2O [cytosol] + L-Tryptophan [extracellular space] → ADP [cytosol] + H+ [cytosol] + Phosphate [cytosol] + L-Tryptophan [cytosol]
   Genes: k141_203_61 or k141_55_14 or k141_76_139

10. TYRabc
   ATP [cytosol] + H2O [cytosol] + L-Tyrosine [extracellular space] → ADP [cytosol] + H+ [cytosol] + Phosphate [cytosol] + L-Tyrosine [cytosol]
   Genes: k141_203_61 or k141_55_14 or k141_76_139

Genes: k141_203_61, k141_55_14, k141_76_139, k141_121_27, k141_73_31, k141_97_6